One subsystem of KEGGMatrix (TheMEMOLab/SalmonMicrobialGenomeAtlas_SMGA), a genome-scale metabolic model of an organism or community that the file does not name: 81 reactions.
The model file names no subsystems; reactions are grouped by the subsystem or pathway that their identifiers have in BiGG, VMH, KEGG or MetaCyc, so a group may be only a fragment of its pathway.

1. D-Mannitol:NAD+ 2-oxidoreductase
   Nicotinamide adenine dinucleotide phosphate + D-Fructose ⇌ H+ + Nicotinamide adenine dinucleotide phosphate - reduced + 5-Dehydro-D-fructose  (cytosol)

2. D-Glucitol:NAD+ 2-oxidoreductase
   Nicotinamide adenine dinucleotide + Sorbitol ⇌ H+ + Nicotinamide adenine dinucleotide - reduced + fru  (cytosol)

3. D-Mannitol:ferricytochrome-c 2-oxidoreductase
   2 Cytochrome c3+ + mnl ⇌ 2 H+ + 2 Cytochrome c2+ + fru  (cytosol)

4. ATP:D-fructose 1-phosphotransferase
   ATP C10H12N5O13P3 + fru ⇌ ADP C10H12N5O10P2 + D-fructose-1-phosphate  (cytosol)

5. ATP:D-fructose-1-phosphate 6-phosphotransferase
   ATP C10H12N5O13P3 + D-fructose-1-phosphate ⇌ ADP C10H12N5O10P2 + 1,6-di-O-phosphonato-beta-D-fructofuranose  (cytosol)

6. 6-phosphofructokinase (pyrophosphate)
   Diphosphate + 6-O-phosphonato-beta-D-fructofuranose ⇌ Phosphate + 1,6-di-O-phosphonato-beta-D-fructofuranose  (cytosol)

7. D-Fructose 1-phosphate D-glyceraldehyde-3-phosphate-lyase
   D-fructose-1-phosphate ⇌ dhap + D-Glyceraldehyde  (cytosol)

8. L-Fuculose-1-phosphate lactaldehyde-lyase
   fc1p ⇌ dhap + L-Lactaldehyde  (cytosol)

9. rxn01619
   2-Dehydro-3-deoxy-L-rhamnonate ⇌ pyr + L-Lactaldehyde  (cytosol)

10. L-Rhamnulose-1-phosphate lactaldehyde-lyase
   L-Rhamnulose 1-phosphate ⇌ dhap + L-Lactaldehyde  (cytosol)

11. D-Mannitol:NAD+ 2-oxidoreductase
   N-Acetylneuraminate ⇌ pyr + N-Acetyl-D-mannosamine  (cytosol)

12. D-Mannitol:NAD+ 2-oxidoreductase
   N-Acetyl-D-glucosamine ⇌ N-Acetyl-D-mannosamine  (cytosol)

13. ATP:D-glyceraldehyde 3-phosphotransferase
   ATP C10H12N5O13P3 + D-Glyceraldehyde ⇌ ADP C10H12N5O10P2 + Glyceraldehyde3-phosphate  (cytosol)

14. Protein-N(pai)-phosphohistidine:sugar N(pai)-phosphotransferase
   fru + Protein N-pros-phosphohistidine ⇌ Protein histidine + D-fructose-1-phosphate  (cytosol)

15. Protein-N(pai)-phosphohistidine:sugar N(pai)-phosphotransferase
   Protein N-pros-phosphohistidine + man ⇌ D-Mannose 6-phosphate + Protein histidine  (cytosol)

16. Protein-N(pai)-phosphohistidine:sugar N(pai)-phosphotransferase
   Protein N-pros-phosphohistidine + mnl ⇌ D-Mannitol 1-phosphate + Protein histidine  (cytosol)

17. Protein-N(pai)-phosphohistidine:sugar N(pai)-phosphotransferase
   Protein N-pros-phosphohistidine + L-Sorbose ⇌ Protein histidine + L-Sorbose 1P  (cytosol)

18. Protein-N(pai)-phosphohistidine:sugar N(pai)-phosphotransferase
   Protein N-pros-phosphohistidine + Sorbitol ⇌ Protein histidine + D-Sorbitol 6-phosphate  (cytosol)

19. rxn02313
   Nicotinamide adenine dinucleotide phosphate + D-Sorbitol 6-phosphate ⇌ H+ + Nicotinamide adenine dinucleotide phosphate - reduced + L-Sorbose 1P  (cytosol)

20. D-sorbitol-6-phosphate:NAD 2-oxidoreductase
   Nicotinamide adenine dinucleotide + D-Sorbitol 6-phosphate ⇌ H+ + Nicotinamide adenine dinucleotide - reduced + 6-O-phosphonato-beta-D-fructofuranose  (cytosol)

21. ATP:D-fructose 6-phosphotransferase
   ATP C10H12N5O13P3 + fru ⇌ ADP C10H12N5O10P2 + 6-O-phosphonato-beta-D-fructofuranose  (cytosol)

22. D-mannose-6-phosphate aldose-ketose-isomerase
   D-Mannose 6-phosphate ⇌ 6-O-phosphonato-beta-D-fructofuranose  (cytosol)

23. 3.1.3.46-RXN
   H2O + D-Fructose 2,6-bisphosphate ⇌ Phosphate + 6-O-phosphonato-beta-D-fructofuranose  (cytosol)

24. ATP:D-fructose-6-phosphate 2-phosphotransferase
   ATP C10H12N5O13P3 + 6-O-phosphonato-beta-D-fructofuranose ⇌ ADP C10H12N5O10P2 + D-Fructose 2,6-bisphosphate  (cytosol)

25. D-Fructose-2,6-bisphosphate 6-phosphohydrolase
   H2O + D-Fructose 2,6-bisphosphate ⇌ Phosphate + beta-D-Fructose 2-phosphate  (cytosol)

26. D-Fructose 2-phosphate phosphatase
   H2O + beta-D-Fructose 2-phosphate ⇌ Phosphate + fru  (cytosol)

27. D-Mannitol:NAD+ 2-oxidoreductase
   Nicotinamide adenine dinucleotide + mnl ⇌ H+ + Nicotinamide adenine dinucleotide - reduced + fru  (cytosol)

28. D-Mannitol:NADP+ 2-oxidoreductase
   Nicotinamide adenine dinucleotide phosphate + mnl ⇌ H+ + Nicotinamide adenine dinucleotide phosphate - reduced + fru  (cytosol)

29. D-Mannose ketol-isomerase
   man ⇌ fru  (cytosol)

30. alpha-D-Glucose aldose-ketose-isomerase
   ALPHA-D-GLUCOSE ⇌ fru  (cytosol)

31. beta-D-Fructan fructohydrolase
   H2O [cytosol] + Levan [cytosol] ⇌ fru [cytosol] + Levan [compartment n]

32. D-sorbitol-6-phosphate:NAD 2-oxidoreductase
   Nicotinamide adenine dinucleotide + D-Sorbitol 6-phosphate ⇌ H+ + Nicotinamide adenine dinucleotide - reduced + f6p  (cytosol)

33. Allulose 6-phosphate epimerase
   Allulose 6-phosphate ⇌ f6p  (cytosol)

34. D-Mannitol-1-phosphate phosphohydrolase
   H2O + D-Mannitol 1-phosphate ⇌ Phosphate + mnl  (cytosol)

35. ATP:D-glucose 6-phosphotransferase
   ATP C10H12N5O13P3 + man ⇌ ADP C10H12N5O10P2 + D-Mannose 6-phosphate  (cytosol)

36. D-Mannose 6-phosphate 1,6-phosphomutase
   D-Mannose 6-phosphate ⇌ D-Mannose 1-phosphate  (cytosol)

37. GDPmannose sugarphosphohydrolase
   H2O + GDP-D-mannose ⇌ GMP C10H12N5O8P + D-Mannose 1-phosphate  (cytosol)

38. GDP:D-mannose-1-phosphate guanylyltransferase
   GDP C10H12N5O11P2 + D-Mannose 1-phosphate ⇌ Phosphate + GDP-D-mannose  (cytosol)

39. GDP-D-mannose:NAD+ 6-oxidoreductase
   H2O + 2 Nicotinamide adenine dinucleotide + GDP-D-mannose ⇌ 2 H+ + 2 Nicotinamide adenine dinucleotide - reduced + GDP-D-mannuronate  (cytosol)

40. GDP-D-mannuronate:alginate D-mannuronyltransferase
   GDP-D-mannuronate ⇌ GDP C10H12N5O11P2  (cytosol)

41. GDP-D-mannuronate:alginate D-mannuronyltransferase
   GDP-D-mannuronate ⇌ GDP C10H12N5O11P2  (cytosol)

42. GTP:alpha-D-mannose-1-phosphate guanylyltransferase
   GTP C10H12N5O14P3 + D-Mannose 1-phosphate ⇌ Diphosphate + GDP-D-mannose  (cytosol)

43. R00887
   GDP-D-mannose [cytosol] + Mannan [cytosol] ⇌ GDP C10H12N5O11P2 [cytosol] + Mannan

44. GDPmannose 4,6-hydro-lyase
   GDP-D-mannose ⇌ H2O + GDP-4-dehydro-6-deoxy-D-mannose  (cytosol)

45. GDP-6-deoxy-D-talose:NAD+ 4-oxidoreductase
   Nicotinamide adenine dinucleotide + GDP-6-deoxy-D-talose ⇌ H+ + Nicotinamide adenine dinucleotide - reduced + GDP-4-dehydro-6-deoxy-D-mannose  (cytosol)

46. GDP-6-deoxy-D-mannose:NAD+ 4-oxidoreductase
   Nicotinamide adenine dinucleotide + GDP-D-rhamnose ⇌ H+ + Nicotinamide adenine dinucleotide - reduced + GDP-4-dehydro-6-deoxy-D-mannose  (cytosol)

47. GDP-6-deoxy-D-talose:NADP+ 4-oxidoreductase
   Nicotinamide adenine dinucleotide phosphate + GDP-6-deoxy-D-talose ⇌ H+ + Nicotinamide adenine dinucleotide phosphate - reduced + GDP-4-dehydro-6-deoxy-D-mannose  (cytosol)

48. GDP-6-deoxy-D-mannose:NADP+ 4-oxidoreductase
   Nicotinamide adenine dinucleotide phosphate + GDP-D-rhamnose ⇌ H+ + Nicotinamide adenine dinucleotide phosphate - reduced + GDP-4-dehydro-6-deoxy-D-mannose  (cytosol)

49. GDP-L-fucose:NADP+ 4-oxidoreductase (3,5-epimerizing)
   Nicotinamide adenine dinucleotide phosphate + GDP-L-fucose ⇌ H+ + Nicotinamide adenine dinucleotide phosphate - reduced + GDP-4-dehydro-6-deoxy-D-mannose  (cytosol)

50. GDPmannose:mannan 1,4-beta-D-mannosyltransferase
   GDP-D-mannose ⇌ GDP C10H12N5O11P2  (cytosol)

51. GDP-mannose:3-phosphoglycerate 3-a-D-mannosyltransferase
   3pg + GDP-D-mannose ⇌ GDP C10H12N5O11P2 + 2-(alpha-D-Mannosyl)-3-phosphoglycerate  (cytosol)

52. alpha-D-mannosyl-3-phosphoglycerate phosphohydrolase
   H2O + 2-(alpha-D-Mannosyl)-3-phosphoglycerate ⇌ Phosphate + 2(alpha-D-Mannosyl)-D-glycerate  (cytosol)

53. ADPmannose sugarphosphohydrolase
   H2O + Adenosine-5'-Diphosphate-D-Mannose ⇌ AMP C10H12N5O7P + D-Mannose 1-phosphate  (cytosol)

54. D-Mannitol:NAD+ 2-oxidoreductase
   H2O ⇌ N-Acetyl-D-glucosamine  (cytosol)

55. D-Mannitol:NAD+ 2-oxidoreductase
   ATP C10H12N5O13P3 + N-Acetyl-D-glucosamine ⇌ ADP C10H12N5O10P2 + N-Acetyl-D-glucosamine 6-phosphate  (cytosol)

56. 1,2-1,3-alpha-D-Mannan mannohydrolase
   H2O ⇌ man  (cytosol)

57. beta-D-mannan hydrolases
   H2O + 1,4-beta-D-Mannan ⇌ 2 man  (cytosol)

58. 1,2-1,3-alpha-D-Mannan mannohydrolase
   H2O ⇌ man  (cytosol)

59. 1,2-1,3-alpha-D-Mannan mannohydrolase
   H2O ⇌ man  (cytosol)

60. D-Mannitol:NAD+ 2-oxidoreductase
   Formamide ⇌ H2O + cyan  (cytosol)

61. D-Mannitol:NAD+ 2-oxidoreductase
   O2 + 2 H+ + 2 Nicotinamide adenine dinucleotide phosphate - reduced + Bromoxynil ⇌ H2O + 2 Nicotinamide adenine dinucleotide phosphate + cyan + 2,6-Dibromohydroquinone  (cytosol)

62. D-Mannitol:NAD+ 2-oxidoreductase
   Reduced glutathione + R-CN ⇌ cyan + R-S-Glutathione  (cytosol)

63. D-Mannitol:NAD+ 2-oxidoreductase
   NH3 + Acetaldehyde + HCN ⇌ H2O + alpha-Aminopropiononitrile  (cytosol)

64. alpha-D-Glucose:NADP+ 1-oxidoreductase
   Nicotinamide adenine dinucleotide phosphate + Sorbitol ⇌ H+ + ALPHA-D-GLUCOSE + Nicotinamide adenine dinucleotide phosphate - reduced  (cytosol)

65. D-Mannitol:NAD+ 2-oxidoreductase
   gam ⇌ H2O  (cytosol)

66. L-Rhamnose ketol-isomerase
   rmn ⇌ rml  (cytosol)

67. ATP:L-rhamnulose 1-phosphotransferase
   ATP C10H12N5O13P3 + rml ⇌ ADP C10H12N5O10P2 + L-Rhamnulose 1-phosphate  (cytosol)

68. rxn01762
   rmn ⇌ L-Rhamnofuranose  (cytosol)

69. L-Rhamnofuranose:NAD+ 1-oxidoreductase
   Nicotinamide adenine dinucleotide + L-Rhamnofuranose ⇌ H+ + Nicotinamide adenine dinucleotide - reduced + L-Rhamno-1,4-lactone  (cytosol)

70. L-rhamno-1,4-lactone lactonohydrolase
   H2O + L-Rhamno-1,4-lactone ⇌ L-Rhamnonate  (cytosol)

71. L-Rhamnonate hydro-lyase
   L-Rhamnonate ⇌ H2O + 2-Dehydro-3-deoxy-L-rhamnonate  (cytosol)

72. D-Sorbitol:(acceptor) 1-oxidoreductase
   Flavin adenine dinucleotide oxidized + Sorbitol ⇌ Flavin adenine dinucleotide reduced + L-Sorbose  (cytosol)

73. ATP:6-deoxy-L-galactose 1-phosphotransferase
   ATP C10H12N5O13P3 + fuc-L ⇌ ADP C10H12N5O10P2 + L-Fucose 1-phosphate  (cytosol)

74. GTP:L-fucose-1-phosphate guanylyltransferase
   GTP C10H12N5O14P3 + L-Fucose 1-phosphate ⇌ Diphosphate + GDP-L-fucose  (cytosol)

75. L-Fucose ketol-isomerase
   fuc-L ⇌ L-Fuculose  (cytosol)

76. ATP:L-fuculose 1-phosphotransferase
   ATP C10H12N5O13P3 + L-Fuculose ⇌ ADP C10H12N5O10P2 + fc1p  (cytosol)

77. ATP:D-allose 6-phosphotransferase
   ATP C10H12N5O13P3 + all-D ⇌ ADP C10H12N5O10P2 + D-Allose 6-phosphate  (cytosol)

78. Allose 6-phosphate isomerase
   D-Allose 6-phosphate ⇌ Allulose 6-phosphate  (cytosol)

79. L-Fuconate hydro-lyase
   L-Fuconate ⇌ H2O + 2-Dehydro-3-deoxy-L-fuconate  (cytosol)

80. Poly(beta-D-1,4-mannuronide) lyase
   Alginate ⇌ Oligouronide with 4-deoxy-alpha-L-erythro-hex-4-enopyranuronosyl group  (cytosol)

81. L-fucose:NAD+ 1-oxidoreductase
   Nicotinamide adenine dinucleotide + fuc-L ⇌ H+ + Nicotinamide adenine dinucleotide - reduced + L-Fucono-1,5-lactone  (cytosol)

Subsystem: Fructose and mannose metabolism